AGORA2 Yersinia enterocolitica subsp palearctica YE 149: Galactose metabolism
Organism: Yersinia enterocolitica subsp palearctica YE 149
10 reactions and 18 genes.

1. 2-dehydro-3-deoxy-6-phosphogalactonate aldolase (DDPGALA), EC 4.1.2.21
   2-Dehydro-3-deoxy-D-galactonate 6-phosphate <=> Glyceraldehyde 3-phosphate + Pyruvate  (cytosol)
   Genes: YE149_RS09035

2. Tagatose-bisphosphate aldolase (TGBPA), EC 4.1.2.40
   D-Tagatose 1,6-biphosphate <=> Dihydroxyacetone phosphate + Glyceraldehyde 3-phosphate  (cytosol)
   Genes: YE149_RS14940

3. galactose-6-phosphate isomerase (GAL6PI), EC 5.3.1.26
   6-Phospho-D-galactose <=> D-Tagatose 6-phosphate  (cytosol)
   Genes: YE149_RS15780 or WP_016266652.1

4. UTP-Glucose-1-Phosphate Uridylyltransferase (GALU), EC 2.7.7.9
   D-Glucose 1-phosphate + H+ + UTP <=> Diphosphate + UDPglucose  (cytosol)
   Genes: WP_005157802.1 or WP_005157804.1 or YE149_RS12960 or YE149_RS12955

5. UDPglucose 4-Epimerase (UDPG4E), EC 5.1.3.2
   UDPglucose <=> UDP-D-galactose(2-)  (cytosol)
   Genes: WP_005158984.1 or YE149_RS11415 or YE149_RS12190

6. Galactose-1-Phosphate Uridylyltransferase (GALT), EC 2.7.7.10, 2.7.7.64
   D-galactopyranose 1-phosphate + H+ + UTP <=> Diphosphate + UDP-D-galactose(2-)  (cytosol)
   Genes: WP_005158987.1 or YE149_RS12185

7. 3-Ketolactose galactohydrolase (KLGH)
   3-Ketolactose + H2O <=> 3-Keto-beta-D-galactose + beta D-glucose  (cytosol)
   Genes: YE149_RS13815

8. b-galactosidase (LACZ), EC 3.2.1.23
   H2O + Lactose => D-Galactose + D-glucose  (cytosol)
   Genes: YE149_RS13815 or YE149_RS13815

9. Galactokinase (GALK), EC 2.7.1.6
   ATP + D-Galactose => ADP + D-galactopyranose 1-phosphate + H+  (cytosol)
   Genes: YE149_RS12180 or WP_005158988.1

10. 1,4-Lactone hydroxyacylhydrolase (LHAH)
   1,4-Lactone + H2O <=> 4-Hydroxyacid + H+  (cytosol)
   Genes: WP_005161343.1 or WP_005163999.1

Genes: YE149_RS09035, YE149_RS15780, WP_016266652.1, YE149_RS12180, WP_005158988.1, WP_005158987.1, YE149_RS12185, WP_005157802.1, WP_005157804.1, YE149_RS12960, YE149_RS12955, YE149_RS13815, WP_005161343.1, WP_005163999.1, YE149_RS14940, WP_005158984.1, YE149_RS11415, YE149_RS12190